Gut microbiome atlas model msp_0040: Cysteine and methionine metabolism
Organism: Bacteroides massiliensis (metagenomic species pangenome msp_0040)
24 reactions.
The model file names no subsystems; reactions are grouped by the subsystem or pathway that their identifiers have in BiGG, VMH, KEGG or MetaCyc, so a group may be only a fragment of its pathway.

reaction | equation | compartment | EC | gene rule | PMID
serine O-acetyltransferase | Acetyl-CoA + L-Serine => CoA + O-Acetyl-L-serine | cytosol | 2.3.1.30 | - | -
O3-Acetyl-L-serine acetate-lyase (adding hydrogen sulfide) | H2S + O-Acetyl-L-serine => Acetate + H+ + L-Cysteine | cytosol | 2.5.1.47, 2.5.1.65, 4.2.99.8 | - | -
L-Cysteine L-homocysteine-lyase (deaminating) | H2O + L-Cysteine => NH3 + Pyruvate + H2S | cytosol | 4.1.99.1, 4.4.1.1, 4.4.1.8 | - | -
L-Cystine Lysteine-lyase (deaminating) | H2O + L-Cystine <=> NH3 + Pyruvate + Thiocysteine | cytosol | 4.4.1.1, 4.4.1.8 | - | -
O-Acetyl-L-homoserine acetate-lyase (adding methanethiol) | H2S + O-Acetyl-L-homoserine => Acetate + H+ + Homocysteine | cytosol | 2.5.1.49, 4.2.99.8, 4.2.99.10 | - | -
5-Methyltetrahydrofolate:L-homocysteine S-methyltransferase | 5-Methyltetrahydrofolate + Homocysteine => L-Methionine + Tetrahydrofolate | cytosol | 2.1.1.13, 2.1.1.14 | - | -
ATP:L-methione S-adenosyltransferase | H2O + ATP + L-Methionine <=> Phosphate + PPi + S-Adenosyl-L-methionine | cytosol | 2.5.1.6 | - | -
S-Adenosyl-L-methionine:DNA (cytosine-5-)-methyltransferase | S-Adenosyl-L-methionine + DNA cytosine => S-Adenosyl-homocysteine + H+ + DNA 5-methylcytosine | cytosol | 2.1.1.37 | - | -
S-Adenosyl-L-homocysteine homocysteinylribohydrolase | H2O + S-Adenosyl-homocysteine <=> Adenine + S-Ribosylhomocysteine | cytosol | 3.2.2.9 | - | -
Methylthioadenosine methylthioribohydrolase | H2O + 5-Methylthioadenosine <=> Adenine + 5-Methylthio-D-ribose | cytosol | 3.2.2.16, 3.2.2.9 | - | -
L-Cysteine:2-oxoglutarate aminotransferase | 2-Oxoglutarate + L-Cysteine <=> L-Glutamate + Mercaptopyruvate | cytosol | 2.6.1.3, 2.6.1.1 | - | -
L-Cysteate:2-oxoglutarate aminotransferase | 2-Oxoglutarate + L-Cysteate <=> L-Glutamate + 3-Sulfopyruvate | cytosol | 2.6.1.1 | - | -
3-Sulfino-L-alanine:2-oxoglutarate aminotransferase | L-Glutamate + 3-Sulfinopyruvate => 2-Oxoglutarate + 3-Sulfinoalanine | cytosol | 2.6.1.1 | - | -
3-Sulfino-L-alanine 4-carboxy-lyase | H+ + 3-Sulfinoalanine <=> L-Alanine + Sulfur dioxide | cytosol | 4.1.1.12 | - | -
3-Mercaptolactate:NAD+ oxidoreductase | NADH + H+ + Mercaptopyruvate => NAD + 3-Mercaptolactate | cytosol | 1.1.1.27 | - | -
L-Serine hydro-lyase (deaminating) | L-Serine <=> H2O + Dehydroalanine | cytosol | 4.3.1.17 | - | -
Acetyl-CoA:L-homoserine O-acetyltransferase | Acetyl-CoA + L-Homoserine => CoA + O-Acetyl-L-homoserine | cytosol | 2.3.1.31 | - | -
O-Acetyl-L-homoserine acetate-lyase (adding methanethiol) | H2S2O3 + O-Acetyl-L-homoserine + trdrd => Acetate + Sulfite + Homocysteine + trdox | cytosol | 2.5.1.49 | - | -
Succinyl-CoA:L-homoserine O-succinyltransferase | Succinyl-CoA + L-Homoserine => CoA + O-Succinyl-L-homoserine | cytosol | 2.3.1.46 | - | -
D-Cysteine sulfide-lyase (deaminating) | H2O + D-Cysteine => NH3 + Pyruvate + H2S | cytosol | 4.4.1.15 | - | -
S-Adenosylmethioninamine:putrescine 3-aminopropyltransferase | Putrescine + S-Adenosylmethioninamine => H+ + 5-Methylthioadenosine + Spermidine | cytosol | 2.5.1.16 | - | -
S-Adenosylmethioninamine:putrescine 3-aminopropyltransferase | Spermidine + S-Adenosylmethioninamine => H+ + 5-Methylthioadenosine + Spermine | cytosol | 2.5.1.16, 2.5.1.22 | - | -
L-methionine:oxidized-thioredoxin S-oxidoreductase | L-Methionine S-oxide + trdrd => H2O + L-Methionine + trdox | cytosol | 1.8.4.13, 1.8.4.14 | - | -
L-cysteate bisulfite-lyase (deaminating) | H2O + L-Cysteate => NH3 + Pyruvate + Sulfite | cytosol | 4.4.1.25 | - | -